# Cardiolipin Biosynthesis CL(12:0/i-17:0/19:0/24:0) (PW270611)

Organism: Mus musculus
Category: Metabolic
Propagated by homology from PW196116

## Description
Cardiolipin (CL) is an important component of the inner mitochondrial membrane where it constitutes about 20% of the total lipid composition. It is essential for the optimal function of numerous enzymes that are involved in mitochondrial energy metabolism (Wikipedia). Cardiolipin biosynthesis occurs mainly in the mitochondria, but there also exists an alternative synthesis route for CDP-diacylglycerol that takes place in the endoplasmic reticulum. This second route may supplement this pathway. All membrane-localized enzymes are coloured dark green in the image. First, dihydroxyacetone phosphate (or glycerone phosphate) from glycolysis is used by the cytosolic enzyme glycerol-3-phosphate dehydrogenase [NAD(+)] to synthesize sn-glycerol 3-phosphate. Second, the mitochondrial outer membrane enzyme glycerol-3-phosphate acyltransferase esterifies an acyl-group to the sn-1 position of sn-glycerol 3-phosphate to form 1-acyl-sn-glycerol 3-phosphate (lysophosphatidic acid or LPA). Third, the enzyme 1-acyl-sn-glycerol-3-phosphate acyltransferase converts LPA into phosphatidic acid (PA or 1,2-diacyl-sn-glycerol 3-phosphate) by esterifying an acyl-group to the sn-2 position of the glycerol backbone. PA is then transferred to the inner mitochondrial membrane to continue cardiolipin synthesis. Fourth, magnesium-dependent phosphatidate cytidylyltransferase catalyzes the conversion of PA into CDP-diacylglycerol. Fifth, CDP-diacylglycerol--glycerol-3-phosphate 3-phosphatidyltransferase synthesizes phosphatidylglycerophosphate (PGP). Sixth, phosphatidylglycerophosphatase and protein-tyrosine phosphatase dephosphorylates PGP to form phosphatidylglycerol (PG). Last, cardiolipin synthase catalyzes the synthesis of cardiolipin by transferring a phosphatidyl group from a second CDP-diacylglycerol to PG. It requires a divalent metal cation cofactor.